One subsystem of EMBL GEMs Clostridium viride DSM 6836, a genome-scale metabolic model of Clostridium viride DSM 6836: 12 reactions and 4 genes.
The model file names no subsystems; reactions are grouped by the subsystem or pathway that their identifiers have in BiGG, VMH, KEGG or MetaCyc, so a group may be only a fragment of its pathway.

1. Murein D,D-carboxypeptidase (murein5p3p) (periplasm), EC 3.4.16.4
   H2O + Two linked disacharide pentapeptide and tripeptide murein units (uncrosslinked, middle of chain) → D-Alanine + Two linked disacharide tetrapeptide and tripeptide murein units (uncrosslinked, middle of chain)  (periplasm)
   Genes: WP_051546235.1

2. Murein L,D-carboxypeptidase (murein4p3p) (periplasm), EC 3.4.17.13
   H2O + Two linked disacharide tetrapeptide and tripeptide murein units (uncrosslinked, middle of chain) → D-Alanine + Two linked disacharide tripeptide murein units (uncrosslinked, middle of chain)  (periplasm)

3. Murein polymerizing transglycosylase
   2 Undecaprenyl-diphospho-N-acetylmuramoyl-(N-acetylglucosamine)-L-ala-D-glu-meso-2,6-diaminopimeloyl-D-ala-D-ala [cytosol] → 2 H+ [cytosol] + 2 Undecaprenyl diphosphate [cytosol] + Two linked disacharide pentapeptide murein units (uncrosslinked, middle of chain) [periplasm]
   Genes: WP_027096371.1 or WP_051546248.1

4. Murein crosslinking transpeptidase 1A:(A2pm->D-ala) (periplasm)
   Two linked disacharide pentapeptide murein units (uncrosslinked, middle of chain) → D-Alanine + Two disacharide linked murein units, pentapeptide crosslinked tetrapeptide (A2pm->D-ala) (middle of chain)  (periplasm)
   Genes: WP_051546431.1

5. Murein D,D-carboxypeptidase (murein5px4p) (periplasm), EC 3.4.16.4
   H2O + Two disacharide linked murein units, pentapeptide crosslinked tetrapeptide (A2pm->D-ala) (middle of chain) → D-Alanine + Two disacharide linked murein units, tetrapeptide corsslinked tetrapeptide (A2pm->D-ala) (middle of chain)  (periplasm)
   Genes: WP_051546235.1

6. Murein crosslinking transpeptidase 1B:(A2pm->A2pm) (periplasm)
   Two linked disacharide pentapeptide murein units (uncrosslinked, middle of chain) → D-Alanyl-D-alanine + Two disacharide linked murein units, pentapeptide corsslinked tripeptide (A2pm->A2pm) (middle of chain)  (periplasm)
   Genes: WP_051546431.1

7. Murein D,D-carboxypeptidase (murein5p5p) (periplasm), EC 3.4.16.4
   H2O + Two linked disacharide pentapeptide murein units (uncrosslinked, middle of chain) → D-Alanine + Two linked disacharide pentapeptide and tetrapeptide murein units (uncrosslinked, middle of chain)  (periplasm)
   Genes: WP_051546235.1

8. Murein D,D-carboxypeptidase (murein5p4p) (periplasm), EC 3.4.16.4
   H2O + Two linked disacharide pentapeptide and tetrapeptide murein units (uncrosslinked, middle of chain) → D-Alanine + Two linked disacharide tetrapeptide murein units (uncrosslinked, middle of chain)  (periplasm)
   Genes: WP_051546235.1

9. Murein L,D-carboxypeptidase (murein4p4p) (periplasm), EC 3.4.17.13
   H2O + Two linked disacharide tetrapeptide murein units (uncrosslinked, middle of chain) → D-Alanine + Two linked disacharide tetrapeptide and tripeptide murein units (uncrosslinked, middle of chain)  (periplasm)

10. Murein polymerizing transglycosylase 2 (three linked units)
   Undecaprenyl-diphospho-N-acetylmuramoyl-(N-acetylglucosamine)-L-ala-D-glu-meso-2,6-diaminopimeloyl-D-ala-D-ala [cytosol] + Two linked disacharide pentapeptide murein units (uncrosslinked, middle of chain) [periplasm] → H+ [cytosol] + Undecaprenyl diphosphate [cytosol] + Three linked disacharide pentapeptide murein units (uncrosslinked, middle of chain) [periplasm]

11. Murein crosslinking transpeptidase 1A:(A2pm->D-ala) (periplasm)
   Three linked disacharide pentapeptide murein units (uncrosslinked, middle of chain) → 2 D-Alanine + Three disacharide linked murein units (pentapeptide crosslinked tetrapeptide (A2pm->D-ala) tetrapeptide corsslinked tetrapeptide (A2pm->D-ala)) (middle of chain)  (periplasm)
   Genes: WP_051546431.1

12. Murein D,D-carboxypeptidase (murein5px4px4p) (periplasm), EC 3.4.16.4
   H2O + Three disacharide linked murein units (pentapeptide crosslinked tetrapeptide (A2pm->D-ala) tetrapeptide corsslinked tetrapeptide (A2pm->D-ala)) (middle of chain) → D-Alanine + Three disacharide linked murein units (tetrapeptide crosslinked tetrapeptide (A2pm->D-ala) & tetrapeptide corsslinked tetrapeptide (A2pm->D-ala)) (middle of chain)  (periplasm)
   Genes: WP_051546235.1

Genes: WP_051546431.1, WP_051546235.1, WP_027096371.1, WP_051546248.1

Subsystem: Murein Biosynthesis